Cardiolipin Biosynthesis CL(20:2(11Z,14Z)/20:4(5Z,8Z,11Z,14Z)/16:1(9Z)/18:0) (SMP0335723)

Organism: Mus musculus
Category: Metabolite Pathway / Metabolic

Description:
Cardiolipin (CL) is an important component of the inner mitochondrial membrane where it constitutes about 20% of the total lipid composition. It is essential for the optimal function of numerous enzymes that are involved in mitochondrial energy metabolism (Wikipedia). Cardiolipin biosynthesis occurs mainly in the mitochondria, but there also exists an alternative synthesis route for CDP-diacylglycerol that takes place in the endoplasmic reticulum. This second route may supplement this pathway. All membrane-localized enzymes are coloured dark green in the image. First, dihydroxyacetone phosphate (or glycerone phosphate) from glycolysis is used by the cytosolic enzyme glycerol-3-phosphate dehydrogenase [NAD(+)] to synthesize sn-glycerol 3-phosphate. Second, the mitochondrial outer membrane enzyme glycerol-3-phosphate acyltransferase esterifies an acyl-group to the sn-1 position of sn-glycerol 3-phosphate to form 1-acyl-sn-glycerol 3-phosphate (lysophosphatidic acid or LPA). Third, the enzyme 1-acyl-sn-glycerol-3-phosphate acyltransferase converts LPA into phosphatidic acid (PA or 1,2-diacyl-sn-glycerol 3-phosphate) by esterifying an acyl-group to the sn-2 position of the glycerol backbone. PA is then transferred to the inner mitochondrial membrane to continue cardiolipin synthesis. Fourth, magnesium-dependent phosphatidate cytidylyltransferase catalyzes the conversion of PA into CDP-diacylglycerol. Fifth, CDP-diacylglycerol--glycerol-3-phosphate 3-phosphatidyltransferase synthesizes phosphatidylglycerophosphate (PGP). Sixth, phosphatidylglycerophosphatase and protein-tyrosine phosphatase dephosphorylates PGP to form phosphatidylglycerol (PG). Last, cardiolipin synthase catalyzes the synthesis of cardiolipin by transferring a phosphatidyl group from a second CDP-diacylglycerol to PG. It requires a divalent metal cation cofactor.

Proteins:
Glycerol-3-phosphate dehydrogenase [NAD(+)], cytoplasmic (Gpd1, P13707); Glycerol-3-phosphate dehydrogenase [NAD(+)], cytoplasmic (Gpd1, Q5DTS5); 1-Acyl-sn-glycerol-3-phosphate acyltransferase epsilon (Agpat5, Q9D1E8); 1-acyl-sn-glycerol-3-phosphate acyltransferase epsilon (Agpat5, Q8CGN6); Phosphatidate cytidylyltransferase 2 (Cds2, Q99L43); Phosphatidate cytidylyltransferase 2 (Cds2, Q6NSU1); CDP-diacylglycerol--glycerol-3-phosphate 3-phosphatidyltransferase, mitochondrial (Pgs1, Q8BHF7); CDP-diacylglycerol--glycerol-3-phosphate 3-phosphatidyltransferase, mitochondrial (Pgs1, Q8R4R7); Phosphatidylglycerophosphatase and protein-tyrosine phosphatase 1 (Ptpmt1, Q66GT5); Phosphatidylglycerophosphatase and protein-tyrosine phosphatase 1 (Ptpmt1, Q9D622); Glycerol-3-phosphate acyltransferase; Cardiolipin synthase

Genes in the diagram:
Gpam, Crls1

Metabolites:
Arachidonyl-CoA; CDP-DG(16:1(9Z)/18:0); Coenzyme A; Cytidine monophosphate; Cytidine triphosphate; Dihydroxyacetone phosphate; Eicosadienoyl-CoA; Glycerol 3-phosphate; Hydrogen Ion; LysoPA(20:2(11Z,14Z)/0:0); NAD; NADH; PA(20:2(11Z,14Z)/20:4(5Z,8Z,11Z,14Z)); PG(16:0/16:0); Phosphate; Pyrophosphate; Water

Reactions among these elements:
1. Dihydroxyacetone phosphate + NADH => Glycerol 3-phosphate + NAD; catalysed by Glycerol-3-phosphate dehydrogenase [NAD(+)], cytoplasmic (Gpd1)
2. Eicosadienoyl-CoA + Glycerol 3-phosphate => Coenzyme A + LysoPA(20:2(11Z,14Z)/0:0); catalysed by Glycerol-3-phosphate acyltransferase (Gpam)
3. LysoPA(20:2(11Z,14Z)/0:0) + Arachidonyl-CoA => Coenzyme A + PA(20:2(11Z,14Z)/20:4(5Z,8Z,11Z,14Z)); catalysed by 1-Acyl-sn-glycerol-3-phosphate acyltransferase epsilon

References:
PMID 3027100, PMID 3755721, PMID 3015943, PMID 1721057, PMID 16682971, PMID 16141072